Path2Models BMID000000140902: Porphyrin and chlorophyll metabolism
Organism: Halorhabdus utahensis (strain DSM 12940 / JCM 11049 / AX-2)
33 reactions and 44 genes.
The model assigns no subsystems; reactions are grouped by the KEGG pathway of their KEGG reaction, so a group may be only a fragment of its pathway. Arrows are two-way because the pipeline did not curate directions.

- bis(beta-glucosyluronate)bilirubin + 2 H2O + 3 AH2 <-> 2 D-glucopyranuronate + 3 an oxidized electron acceptor + D-Urobilinogen in the intracellular. Bilirubin beta-diglucuronide glucuronosohydrolase (EC 1.-.-.-, 3.2.1.31), encoded by HUTA_RS13920 [Huta_2842]. KEGG R04979.
- H2O + heme b + Farnesyl diphosphate <-> diphosphate(3-) + ferroheme o in the intracellular. protoheme IX farnesyltransferase (EC 2.5.1.-), encoded by HUTA_RS12205 [Huta_2487] or MetaCyc_GH3V_2530_MONOMER. KEGG R07411.
- ferroheme o <-> heme a in the intracellular. R07412, encoded by HUTA_RS14760 [Huta_3013]. KEGG R07412.
- ATP + L-glutamate + tRNA(Glu) <-> diphosphate(3-) + AMP + L-glutamyl-tRNA(Glu) in the intracellular. L-glutamate:tRNA(Glu) ligase (AMP-forming) (EC 6.1.1.17, 6.1.1.24), encoded by HUTA_RS10145 [Huta_2071] or MetaCyc_GH3V_2106_MONOMER. KEGG R05578.
- H(+) + NADPH + L-glutamyl-tRNA(Glu) <-> (S)-4-amino-5-oxopentanoic acid zwitterion + NADP(+) + tRNA(Glu) in the intracellular. L-glutamate-semialdehyde: NADP+ oxidoreductase(L-glutamyl-tRNA(Glu)-forming) (EC 1.2.1.70), encoded by hemA [Huta_2825] or MetaCyc_GH3V_2874_MONOMER. KEGG R04109.
- 5-aminolevulinate <-> (S)-4-amino-5-oxopentanoic acid zwitterion in the intracellular. (S)-4-Amino-5-oxopentanoate 4,5-aminomutase (EC 5.4.3.8), encoded by HUTA_RS09640 [Huta_1970] or MetaCyc_GH3V_2005_MONOMER. KEGG R02272.
- H(+) + GTP + adenosylcobinamide phosphate(1-) <-> diphosphate(3-) + adenosylcobinamide-GDP in the intracellular. R05222 (EC 2.7.7.62), encoded by MetaCyc_GH3V_2540_MONOMER. KEGG R05222.
- H(+) + GMP(3-) + adenosylcobalamin <-> adenosylcobinamide-GDP + alpha-ribazole in the intracellular. R05223 (EC 2.7.8.26), encoded by cobS [Huta_2496] or MetaCyc_GH3V_2539_MONOMER. KEGG R05223.
- alpha-ribazole + phosphate <-> alpha-ribazole 5'-phosphate(2-) + H2O in the intracellular. R04594 (EC 3.1.3.73), encoded by MetaCyc_GH3V_2543_MONOMER. KEGG R04594.
- H(+) + alpha-ribazole 5'-phosphate(2-) + nicotinate <-> 5,6-dimethylbenzimidazole + nicotinate beta-D-ribonucleotide in the intracellular. Nicotinate-nucleotide:dimethylbenzimidazole phospho-D-ribosyltransferase (EC 2.4.2.21), no gene assigned. KEGG R04148.
- 2 H(+) + heme b <-> Fe(2+) + Protoporphyrin in the intracellular. protoheme ferro-lyase (protoporphyrin-forming) (EC 4.99.1.1), encoded by hemH [Huta_2316] or MetaCyc_GH3V_2355_MONOMER. KEGG R00310.
- H(+) + 2 H(+) + siroheme <-> Fe(2+) + sirohydrochlorin in the intracellular. S-Adenosyl-L-methionine:uroporphyrin-III C-methyltransferase (EC 4.99.1.4), encoded by HUTA_RS08560 [Huta_1755] or MetaCyc_GH3V_1782_MONOMER. KEGG R02864.
- H(+) + NADH(2-) + sirohydrochlorin <-> NAD(+) + dihydrosirohydrochlorin in the intracellular. S-Adenosyl-L-methionine:uroporphyrin-III C-methyltransferase (EC 1.3.1.76, 2.1.1.107), encoded by HUTA_RS08560 [Huta_1755]. KEGG R03947.
- H(+) + 2 S-adenosyl-L-homocysteine + dihydrosirohydrochlorin <-> 2 S-adenosyl-L-methionine + uroporphyrinogen III(8-) in the intracellular. S-adenosyl-L-methionine:uroporphyrin-III C-methyltransferase (EC 2.1.1.107), encoded by cobA [Huta_1761]. KEGG R03194.
- H(+) + precorrin-5(8-) + S-adenosyl-L-homocysteine <-> precorrin-4(8-) + S-adenosyl-L-methionine in the intracellular. S-adenosyl-L-methionine:precorrin-4 C11 methyltransferase (EC 2.1.1.133), encoded by MetaCyc_GH3V_1788_MONOMER. KEGG R05181.
- 4 H(+) + uroporphyrinogen III(8-) <-> 4 CO(2) + coproporphyrinogen III(4-) in the intracellular. Uroporphyrinogen-III carboxy-lyase (EC 4.1.1.37), encoded by hemE [Huta_2317] or MetaCyc_GH3V_2356_MONOMER. KEGG R03197.
- 4 H(+) + uroporphyrinogen I <-> 4 CO(2) + coproporphyrinogen I in the intracellular. Uroporphyrinogen I carboxy-lyase (EC 4.1.1.37), encoded by hemE [Huta_2317] or MetaCyc_GH3V_2356_MONOMER. KEGG R04972.
- H2O + uroporphyrinogen III(8-) <-> preuroporphyrinogen(8-) in the intracellular. Hydroxymethylbilane hydro-lyase(cyclizing) (EC 4.2.1.75), encoded by HUTA_RS04545 [Huta_0928]. KEGG R03165.
- H2O + 4 porphobilinogen(1-) <-> 4 NH4(+) + preuroporphyrinogen(8-) in the intracellular. porphobilinogen:(4-[2-carboxyethyl]-3-[carboxymethyl]pyrrol-2-yl)methyltransferase (hydrolysing) (EC 2.5.1.61, 4.2.1.24, 4.3.1.8), encoded by hemC [Huta_0927]. KEGG R00084.
- H(+) + cobalt-sirohydrochlorin <-> Co(2+) + sirohydrochlorin in the intracellular. sirohydrochlorin cobalt-lyase (EC 4.99.1.3), encoded by Huta_1760. KEGG R05807.
- H2O + ATP + Co(2+) + hydrogenobyrinate a,c-diamide <-> 3 H(+) + ADP + phosphate + cob(II)yrinic acid a,c diamide(4-) in the intracellular. hydrogenobyrinic-acid-a,c-diamide:cobalt cobalt-ligase (ADP-forming) (EC 6.6.1.2), no gene assigned. KEGG R05227.
- 3 hydrogen peroxide + Protoporphyrin <-> protoporphyrinogen(2-) + 3 dioxygen in the intracellular. protoporphyrinogen-IX:oxygen oxidoreductase (EC 1.3.3.4), encoded by hemG [Huta_1794] or HUTA_RS05070 [Huta_1035] or MetaCyc_GH3V_1048_MONOMER or MetaCyc_GH3V_1822_MONOMER. KEGG R03222.
- Protoporphyrin + 3 Menaquinol <-> protoporphyrinogen(2-) + 3 Menaquinone in the intracellular. protoporphyrinogen IX:menaquinone oxidoreductase (EC 1.3.5.3), encoded by HUTA_RS05070 [Huta_1035] or hemG [Huta_1794]. KEGG R09489.
- H(+) + 2 H2O + porphobilinogen(1-) <-> 2 5-aminolevulinate in the intracellular. 5-aminolevulinate hydro-lyase (adding 5-aminolevulinate and cyclizing; porphobilinogen-forming) (EC 4.2.1.24), encoded by hemB [Huta_1362] or MetaCyc_GH3V_1382_MONOMER. KEGG R00036.
- H(+) + ATP + Cob(I)yrinate a,c diamide <-> adenosylcob(III)yrinate a,c-diamide + triphosphate(4-) in the intracellular. ATP:cob(I)yrinic acid-a,c-diamide Cobeta-adenosyltransferase (EC 2.5.1.17), encoded by HUTA_RS12275 [Huta_2501]. KEGG R05220.
- 4 H(+) + 4 ADP + adenosylcobyrate + 4 L-glutamate + 4 phosphate <-> adenosylcob(III)yrinate a,c-diamide + 4 H2O + 4 ATP + 4 L-glutamine zwitterion in the intracellular. R05225 (EC 6.3.5.10), encoded by HUTA_RS12290 [Huta_2504] or MetaCyc_GH3V_2547_MONOMER. KEGG R05225.
- 2 H2O + 2 ATP + 2 L-glutamine zwitterion + hydrogenobyrinate <-> 2 H(+) + 2 ADP + 2 L-glutamate + 2 phosphate + hydrogenobyrinate a,c-diamide in the intracellular. R05224 (EC 6.3.5.9), encoded by MetaCyc_GH3V_210_MONOMER or MetaCyc_GH3V_211_MONOMER or MetaCyc_GH3V_697_MONOMER or MetaCyc_GH3V_2046_MONOMER or MetaCyc_GH3V_2573_MONOMER. KEGG R05224.
- H(+) + cob(I)inamide + ATP <-> triphosphate(4-) + adenosylcobinamide in the intracellular. ATP:cobinamide Cobeta-adenosyltransferase (EC 2.5.1.17), encoded by HUTA_RS12275 [Huta_2501] or MetaCyc_GH3V_2544_MONOMER or MetaCyc_GH3V_3074_MONOMER. KEGG R07268.
- H2O + adenosylcobinamide <-> (2R)-2-hydroxypropylammonium + adenosylcobyrate in the intracellular. adenosylcobinamide amidohydrolase (EC 3.5.1.90), encoded by HUTA_RS12270 [Huta_2500] or cbiB [Huta_2495]. KEGG R05226.
- H(+) + adenosylcobinamide + ADP + phosphate <-> (2R)-2-hydroxypropylammonium + ATP + adenosylcobyrate in the intracellular. adenosylcobyric acid:(R)-1-aminopropan-2-ol ligase (ADP-forming) (EC 6.3.1.10), encoded by cbiB [Huta_2495] or HUTA_RS12270 [Huta_2500]. KEGG R07302.
- H(+) + ADP + adenosylcobinamide phosphate(1-) + phosphate <-> (R)-1-ammoniopropan-2-yl phosphate(1-) + ATP + adenosylcobyrate in the intracellular. adenosylcobyric acid:(R)-1-aminopropan-2-yl phosphate ligase (EC 6.3.1.10), encoded by cbiB [Huta_2495] or MetaCyc_GH3V_2538_MONOMER. KEGG R06529.
- H(+) + ATP + cob(I)alamin <-> triphosphate(4-) + adenosylcobalamin in the intracellular. ATP:cob(I)alamin Co-beta-adenosyltransferase (EC 2.5.1.17), encoded by MetaCyc_GH3V_2544_MONOMER or MetaCyc_GH3V_3074_MONOMER. KEGG R01492.
- H(+) + precorrin-8X(7-) <-> hydrogenobyrinate in the intracellular. Precorrin 8X 11,12-methylmutase (EC 5.4.1.2), no gene assigned. KEGG R05177.